Pathway: Biosynthesis of unsaturated fatty acids - Acetobacter pasteurianus IFO 3283-12
KEGG pathway apg01040
Organism: Acetobacter pasteurianus IFO 3283-12 (Prokaryotes > Bacteria > Alphaproteobacteria > Acetobacter)
The steps and any description are KEGG's general ones. This genome's genes are matched to them by orthology.
Only part of this genome's gene assignments is listed here.
Class: Metabolism > Lipid metabolism

Reactions:
- Palmitoyl-CoA => Hexadecanoic acid. Palmitoyl-CoA + H2O <=> CoA + Hexadecanoic acid (R01274, EC 3.1.2.2, 3.1.2.-). Catalysed by acyl-CoA thioesterase I: APA12_24870.
